Histidine metabolism in an organism or community that the file does not name
Subsystem of B_fragilis_HM_712 (behzadk/ParaGEM), a genome-scale metabolic model of an organism or community that the file does not name. It holds 14 reactions and 13 genes.
The model file names no subsystems; reactions are grouped by the subsystem or pathway that their identifiers have in BiGG, VMH, KEGG or MetaCyc, so a group may be only a fragment of its pathway.

reaction | equation | compartment | EC | gene rule | PMID
N-Formyl-L-glutamate amidohydrolase | H2O + N-Formyl-L-glutamate -> Formate + L-Glutamate + 2 H+ | cytosol | 3.5.1.68 | - | -
Histidinol-phosphate transaminase | L-Glutamate + 3-(Imidazol-4-yl)-2-oxopropyl phosphate -> 2-Oxoglutarate + L-Histidinol phosphate | cytosol | 2.6.1.9 | EIY45486_1 | -
Histidinol-phosphatase | H2O + L-Histidinol phosphate -> L-Histidinol + Phosphate | cytosol | 3.1.3.15 | EIY42449_1 or EIY45485_1 or EIY51072_1 | -
Histidinol dehydrogenase | H2O + L-Histidinol + 2 NAD+ -> 3 H+ + L-Histidine + 2 NADH | cytosol | 1.1.1.23 | EIY45487_1 | -
Histidase r | L-Histidine -> Ammonium + Urocanate | cytosol | 4.3.1.3 | EIY42228_1 | -
Urocanase | H2O + Urocanate -> 4-Imidazolone-5-propanoate | cytosol | 4.2.1.49 | EIY42224_1 | -
Imidazolonepropionase | H2O + 4-Imidazolone-5-propanoate -> H+ + N-Formimidoyl-L-glutamate | cytosol | 3.5.2.7 | EIY42226_1 | -
Phosphoribosylpyrophosphate synthetase | ATP + Alpha-D-Ribose 5-phosphate <-> AMP + H+ + 5-Phospho-alpha-D-ribose 1-diphosphate | cytosol | 2.7.6.1 | EIY47835_1 | -
ATP phosphoribosyltransferase | ATP + 5-Phospho-alpha-D-ribose 1-diphosphate -> Diphosphate + 1-(5-Phosphoribosyl)-ATP | cytosol | 2.4.2.17 | EIY45488_1 | - Closed in the default model.
Phosphoribosyl-ATP pyrophosphatase | H2O + 1-(5-Phosphoribosyl)-ATP -> H+ + Diphosphate + 1-(5-Phosphoribosyl)-AMP | cytosol | 3.6.1.31 | EIY45277_1 | -
Phosphoribosyl-AMP cyclohydrolase | H2O + 1-(5-Phosphoribosyl)-AMP -> 1-(5-Phosphoribosyl)-5-[(5-phosphoribosylamino)methylideneamino]imidazole-4-carboxamide | cytosol | 3.5.4.19 | EIY45277_1 | -
1-(5-phosphoribosyl)-5-[(5-phosphoribosylamino)methylideneamino)imidazole-4-carboxamide isomerase | 1-(5-Phosphoribosyl)-5-[(5-phosphoribosylamino)methylideneamino]imidazole-4-carboxamide <-> 5-[(5-phospho-1-deoxyribulos-1-ylamino)methylideneamino]-1-(5-phosphoribosyl)imidazole-4-carboxamide | cytosol | 5.3.1.16 | EIY45279_1 | -
Imidazole-glycerol-3-phosphate synthase | L-Glutamine + 5-[(5-phospho-1-deoxyribulos-1-ylamino)methylideneamino]-1-(5-phosphoribosyl)imidazole-4-carboxamide -> 5-Amino-1-(5-Phospho-D-ribosyl)imidazole-4-carboxamide + D-erythro-1-(Imidazol-4-yl)glycerol 3-phosphate + L-Glutamate + H+ | cytosol | 4.1.3.- | EIY45278_1 | -
Imidazoleglycerol-phosphate dehydratase | D-erythro-1-(Imidazol-4-yl)glycerol 3-phosphate -> H2O + 3-(Imidazol-4-yl)-2-oxopropyl phosphate | cytosol | 4.2.1.19 | EIY45485_1 | -